SYNPD (opencobra/COBRA.papers): Pyrimidine synthesis
Organism: Homo sapiens
12 reactions and 11 genes.

1. Dihydoorotic Acid Dehydrogenase (Quinone 10), EC 1.3.3.1
   Ubiquinone-10 [mitochondrion] + (S)-Dihydroorotate [cytosol] => Ubiquinol-10 [mitochondrion] + Orotate [cytosol]
   Genes: DHODH
   Evidence: PMID 10727948, 9693067
   Note: _06-15-05 - EC 1.3.3.1 IT based on Bader et al, 1998, Prot. Expr. Purif,., 13,414-422  (I guess it is ubiquinone but i am not sure ) (needs FMN as cofactor) v(enzyme is located in inner-membrane of mitochondria, reaction take place in cytosol (Fig. 8 Rawls et al PMID: 10727948 )

2. Orotate Phosphoribosyltransferase, EC 2.4.2.10
   Diphosphate + Orotidine 5'-Phosphate <=> Orotate + 5-Phospho-Alpha-D-Ribose 1-Diphosphate  (cytosol)
   Genes: UMPS
   Evidence: PMID 3279416, 6574608, 6893554, 9042911

3. Uracil Phosphoribosyltransferase, EC 2.4.2.9
   Uracil + 5-Phospho-Alpha-D-Ribose 1-Diphosphate => Diphosphate + Uridine-5'-Monophosphate  (cytosol)
   Genes: UPRT

4. Nucleoside-Diphosphate Kinase, EC 2.7.4.6
   Deoxyadenosine Triphosphate + Deoxythymidine-5'-Diphosphate <=> Deoxyadenosine Diphosphate + Deoxythymidine-5'-Triphosphate  (cytosol)
   Evidence: PMID 3026468

5. Pyruvate Kinase, EC 2.7.1.40
   H+ + Phosphoenolpyruvate + Deoxythymidine-5'-Diphosphate <=> Pyruvate + Deoxythymidine-5'-Triphosphate  (cytosol)
   Genes: PKM
   Evidence: PMID 10585400, 8967971

6. Thymidine Kinase, EC 2.7.1.21
   Deoxyguanosine-5'-Triphosphate + Deoxyuridine <=> H+ + Deoxyguanosine-5'-Diphosphate + Deoxyuridine-5'-Monophosphate  (mitochondrion)
   Genes: TK2
   Evidence: PMID 11812127

7. Carbamoyl-Phosphate Synthase (Glutamine-Hydrolysing), EC 6.3.5.5
   H2O + 2 ATP + Bicarbonate + L-Glutamine => 2 H+ + 2 ADP + Orthophosphate + L-Glutamate + Carbamoyl Phosphate  (cytosol)
   Genes: CAD

8. Aspartate Carbamoyltransferase (Reversible), EC 2.1.3.2
   L-Aspartate + Carbamoyl Phosphate <=> H+ + Orthophosphate + N-Carbamoyl-L-Aspartate  (cytosol)
   Genes: CAD
   Evidence: PMID 2565865, 8619816

9. Dihydroorotase, EC 3.5.2.3
   H2O + (S)-Dihydroorotate <=> H+ + N-Carbamoyl-L-Aspartate  (cytosol)
   Genes: CAD
   Evidence: PMID 2565865, 8619816

10. Orotidine-5'-Phosphate Decarboxylase, EC 4.1.1.23
   H+ + Orotidine 5'-Phosphate => CO2 + Uridine-5'-Monophosphate  (cytosol)
   Genes: UMPS
   Evidence: PMID 3279416, 6574608, 6893554, 9042911

11. HMR_4182, EC 2.7.1.-
   GTP + Cytidine => H+ + GDP + Cytidine 5'-Monophosphate  (cytosol)
   Genes: FAM20B or FN3KRP or NOL9 or FN3K or FGGY

12. DCTP Deaminase, EC 3.5.4.13
   H2O + H+ + Deoxycytidine-5'-Triphosphate => Ammonium + Deoxyuridine-5'-Triphosphate  (cytosol)